One subsystem of SRR9219885.asm1 (Gibbons-Lab/2021_microbiome_course_data), a genome-scale metabolic model of an organism or community that the file does not name: 58 reactions and 53 genes.
The model file names no subsystems; reactions are grouped by the subsystem or pathway that their identifiers have in BiGG, VMH, KEGG or MetaCyc, so a group may be only a fragment of its pathway.

1. Acetylornithine deacetylase, EC 3.5.1.14, 3.5.1.16
   N2-Acetyl-L-ornithine + H2O → Acetate + Ornithine  (cytosol)
   Genes: k141_258_81 or k141_2_62

2. Ornithine carbamoyltransferase, EC 2.1.3.3
   Carbamoyl phosphate + Ornithine ⇌ L-Citrulline + H+ + Phosphate  (cytosol)
   Genes: k141_63_15

3. Argininosuccinate synthase, EC 6.3.4.5
   L-Aspartate + ATP + L-Citrulline → AMP + N(omega)-(L-Arginino)succinate + H+ + Diphosphate  (cytosol)
   Genes: k141_2_65 or k141_97_50

4. Argininosuccinate lyase, EC 4.3.2.1
   N(omega)-(L-Arginino)succinate ⇌ L-Arginine + Fumarate  (cytosol)
   Genes: k141_2_65 or k141_97_50

5. Arginine decarboxylase, EC 4.1.1.19
   L-Arginine + H+ → Agmatine + CO2  (cytosol)
   Genes: k141_23_32 or k141_43_83

6. Agmatinase, EC 3.5.3.11
   Agmatine + H2O → Putrescine + Urea  (cytosol)
   Genes: k141_23_34

7. Putrescine Transaminase, EC 2.6.1.29, 2.6.1.82
   2-Oxoglutarate + Putrescine → 4-Aminobutanal + L-Glutamate  (cytosol)
   Genes: k141_61_5 or k141_73_6

8. Aminobutyraldehyde dehydrogenase, EC 1.2.1.-, 1.2.1.19, 1.2.1.3
   4-Aminobutanal + H2O + NAD+ → 4-Aminobutanoate + 2 H+ + NADH  (cytosol)
   Genes: k141_162_33 or k141_234_13 or k141_258_51

9. 4-aminobutyrate transaminase, EC 2.6.1.19
   4-Aminobutanoate + 2-Oxoglutarate → L-Glutamate + Succinic semialdehyde  (cytosol)
   Genes: k141_139_57 or k141_258_53 or k141_61_5

10. N-acetylglutamate synthase, EC 2.3.1.1
   Acetyl-CoA + L-Glutamate → N-Acetyl-L-glutamate + CoA + H+  (cytosol)
   Genes: k141_247_3 or k141_255_56

11. Acetylglutamate kinase, EC 2.7.2.8
   N-Acetyl-L-glutamate + ATP → N-Acetyl-L-glutamyl 5-phosphate + ADP  (cytosol)
   Genes: k141_2_64

12. N-acetyl-g-glutamyl-phosphate reductase, EC 1.2.1.38
   N-Acetyl-L-glutamate 5-semialdehyde + NADP+ + Phosphate ⇌ N-Acetyl-L-glutamyl 5-phosphate + H+ + NADPH  (cytosol)
   Genes: k141_2_63

13. Acetylornithine transaminase, EC 2.6.1.11
   N2-Acetyl-L-ornithine + 2-Oxoglutarate ⇌ N-Acetyl-L-glutamate 5-semialdehyde + L-Glutamate  (cytosol)
   Genes: k141_139_57 or k141_170_22 or k141_258_53 or k141_61_5 or k141_73_6

14. N-acetylornithine deacetylase
   N-Acetyl-L-glutamate 5-semialdehyde + H2O → Acetate + L-Glutamate 5-semialdehyde  (cytosol)
   Genes: k141_2_62

15. L-glutamate 5-semialdehyde dehydratase (spontaneous)
   L-Glutamate 5-semialdehyde → 1-Pyrroline-5-carboxylate + H2O + H+  (cytosol)
   Genes: none (spontaneous)

16. 1-pyrroline-5-carboxylate dehydrogenase, EC 1.2.1.88, 1.5.1.12
   1-Pyrroline-5-carboxylate + 2 H2O + NAD+ → L-Glutamate + H+ + NADH  (cytosol)
   Genes: k141_254_121

17. Glutamate 5-kinase, EC 2.7.2.11
   ATP + L-Glutamate → ADP + L-Glutamate 5-phosphate  (cytosol)
   Genes: k141_235_18 or k141_235_19

18. Glutamate-5-semialdehyde dehydrogenase, EC 1.2.1.41
   L-Glutamate 5-phosphate + H+ + NADPH → L-Glutamate 5-semialdehyde + NADP+ + Phosphate  (cytosol)
   Genes: k141_235_18

19. Ornithine transaminase, EC 2.6.1.13
   2-Oxoglutarate + Ornithine ⇌ L-Glutamate 5-semialdehyde + L-Glutamate  (cytosol)
   Genes: k141_139_57 or k141_170_22 or k141_73_6

20. 2-keto-4-methylthiobutyrate transamination, EC 2.6.1.5, 2.6.1.57
   2-keto-4-methylthiobutyrate + L-Glutamate → 2-Oxoglutarate + L-Methionine  (cytosol)
   Genes: k141_78_19

21. L erythro 4 Hydroxyglutamate2 oxoglutarate aminotransferase, EC 2.6.1.23
   2-Oxoglutarate + L erythro 4 Hydroxyglutamate → 4 Hydroxy 2 oxoglutarate + L-Glutamate  (cytosol)
   Genes: k141_118_103 or k141_162_28 or k141_21_20 or k141_224_27 or k141_270_75 or k141_78_19

22. Succinylornithine transaminase, EC 2.6.1.81
   2-Oxoglutarate + N2-Succinyl-L-ornithine → L-Glutamate + N2-Succinyl-L-glutamate 5-semialdehyde  (cytosol)
   Genes: k141_139_57 or k141_170_22

23. Succinylglutamic semialdehyde dehydrogenase, EC 1.2.1.71
   H2O + NAD+ + N2-Succinyl-L-glutamate 5-semialdehyde → 2 H+ + NADH + N2-Succinyl-L-glutamate  (cytosol)
   Genes: k141_139_55

24. Succinylglutamate desuccinylase, EC 3.5.1.96
   H2O + N2-Succinyl-L-glutamate → L-Glutamate + Succinate  (cytosol)
   Genes: k141_139_53

25. Glutamate 5 semialdehyde dehydrogenase, EC 1.2.1.41
   L-Glutamate 5-phosphate + H+ + NADH → L-Glutamate 5-semialdehyde + NAD+ + Phosphate  (cytosol)
   Genes: k141_235_18

26. Pyrroline-5-carboxylate reductase, EC 1.5.1.2
   1-Pyrroline-5-carboxylate + 2 H+ + NADPH → NADP+ + L-Proline  (cytosol)
   Genes: k141_239_38

27. Proline dehydrogenase, EC 1.5.-.-, 1.5.99.8
   FAD + L-Proline → 1-Pyrroline-5-carboxylate + FADH2 + H+  (cytosol)
   Genes: k141_254_121

28. Pyrroline-5-carboxylate reductase(nadh), EC 1.5.1.2, 1.5.99.8
   1-Pyrroline-5-carboxylate + 2 H+ + NADH → NAD+ + L-Proline  (cytosol)
   Genes: k141_239_38

29. Proline dehydrogenase (q8)
   L-Proline + Ubiquinone-8 → 1-Pyrroline-5-carboxylate + H+ + Ubiquinol-8  (cytosol)
   Genes: k141_254_121

30. PROR
   L-Proline ⇌ D-Proline + H+  (cytosol)

31. Succinate-semialdehyde dehydrogenase (NAD), EC 1.2.1.16, 1.2.1.24
   H2O + NAD+ + Succinic semialdehyde → 2 H+ + NADH + Succinate  (cytosol)
   Genes: k141_110_16 or k141_129_2 or k141_61_4 or k141_70_27

32. Succinate-semialdehyde dehydrogenase (NADP), EC 1.2.1.16, 1.2.1.79
   H2O + NADP+ + Succinic semialdehyde → 2 H+ + NADPH + Succinate  (cytosol)
   Genes: k141_110_16 or k141_120_12 or k141_129_2 or k141_61_4

33. Spermidine synthase, EC 2.5.1.16
   S-Adenosylmethioninamine + Putrescine → 5-Methylthioadenosine + H+ + Spermidine  (cytosol)
   Genes: k141_244_16

34. Methylthioadenosine nucleosidase, EC 3.2.2.16, 3.2.2.9
   5-Methylthioadenosine + H2O → 5-Methylthio-D-ribose + Adenine  (cytosol)
   Genes: k141_34_26

35. 5-methylthioribose kinase, EC 2.7.1.100
   5-Methylthio-D-ribose + ATP → 5-Methylthio-5-deoxy-D-ribose 1-phosphate + ADP + H+  (cytosol)

36. 5-methylthioribose-1-phosphate isomerase, EC 5.3.1.23
   5-Methylthio-5-deoxy-D-ribose 1-phosphate ⇌ 5-Methylthio-5-deoxy-D-ribulose 1-phosphate  (cytosol)

37. 5-Methylthio-5-deoxy-D-ribulose 1-phosphate dehydratase, EC 4.2.1.109
   5-Methylthio-5-deoxy-D-ribulose 1-phosphate → 2,3-diketo-5-methylthio-1-phosphopentane + H2O  (cytosol)

38. Glutathionylspermidine synthetase, EC 6.3.1.8, 6.3.1.9
   ATP + Reduced glutathione + Spermidine → ADP + Glutathionylspermidine + H+ + Phosphate  (cytosol)
   Genes: k141_117_3

39. Glutathionylspermidine amidase, EC 3.5.1.-, 3.5.1.78
   Glutathionylspermidine + H2O → Reduced glutathione + Spermidine  (cytosol)
   Genes: k141_117_3

40. Arginine racemase
   L-Arginine ⇌ D-Arginine  (cytosol)
   Genes: k141_78_20

41. Arginine succinyltransferase, EC 2.3.1.109
   L-Arginine + Succinyl-CoA → CoA + H+ + N2-Succinyl-L-arginine  (cytosol)
   Genes: k141_139_56

42. Succinylarginine dihydrolase, EC 3.5.3.23
   2 H2O + 2 H+ + N2-Succinyl-L-arginine → CO2 + 2 Ammonium + N2-Succinyl-L-ornithine  (cytosol)
   Genes: k141_139_54

43. Ornithine carbamoyltransferase  catabolic
   L-Citrulline + H+ + Phosphate → Carbamoyl phosphate + Ornithine  (cytosol)
   Genes: k141_63_15

44. Ornithine Decarboxylase, EC 4.1.1.17
   H+ + Ornithine → CO2 + Putrescine  (cytosol)
   Genes: k141_23_5 or k141_277_44

45. Adenosylmethionine decarboxylase, EC 4.1.1.50
   S-Adenosyl-L-methionine + H+ → S-Adenosylmethioninamine + CO2  (cytosol)
   Genes: k141_244_17

46. Aminopeptidase (pro-gly)
   H2O + L-Prolinylglycine → Glycine + L-Proline  (cytosol)
   Genes: k141_21_24 or k141_235_24 or k141_272_2 or k141_63_9

47. Arginine decarboxylase, EC 4.1.1.19
   L-Arginine + H+ → Agmatine + CO2  (periplasm)
   Genes: k141_23_32

48. Carbamoyl-phosphate synthase (glutamine-hydrolysing), EC 6.3.5.5
   2 ATP + L-Glutamine + H2O + Bicarbonate → 2 ADP + Carbamoyl phosphate + L-Glutamate + 2 H+ + Phosphate  (cytosol)
   Genes: k141_221_6 or k141_286_78 or k141_286_79 or (k141_286_78 and k141_286_79)

49. Oxoarginine decarboxylase, EC 4.1.1.75
   2-Oxoarginine + H+ → CO2 + 4-Guanidinobutanal  (cytosol)

50. 4 Guanidinobutanoate, EC 1.2.1.54
   4-Guanidinobutanal + H2O + NAD+ → 4 Guanidinobutanoate + 2 H+ + NADH  (cytosol)
   Genes: k141_258_51

51. 4-Guanidinobutanoate amidinohydrolase, EC 3.5.3.7
   4 Guanidinobutanoate + H2O → 4-Aminobutanoate + Urea  (cytosol)
   Genes: k141_23_34

52. L hydroxyproline reductase  NAD, EC 1.5.1.12, 1.5.1.2
   L 1 Pyrroline 3 hydroxy 5 carboxylate + 2 H+ + NADH → Trans 4 Hydroxy L proline + NAD+  (cytosol)
   Genes: k141_239_38

53. L hydroxyproline reductase  NADP, EC 1.5.1.12, 1.5.1.2
   L 1 Pyrroline 3 hydroxy 5 carboxylate + 2 H+ + NADPH ⇌ Trans 4 Hydroxy L proline + NADP+  (cytosol)
   Genes: k141_239_38

54. Trans-4-Hydroxy-L-proline:NAD+ 5-oxidoreductase Arginine and proline metabolism EC:1.5.1.2, EC 1.5.1.12
   Trans 4 Hydroxy L proline + NAD+ ⇌ L 1 Pyrroline 3 hydroxy 5 carboxylate + 2 H+ + NADH  (cytosol)
   Genes: k141_254_121

55. L-1-pyrroline-3-hydroxy-5-carboxylate dehydrogenase, EC 1.2.1.88, 1.5.1.12
   L 1 Pyrroline 3 hydroxy 5 carboxylate + 2 H2O + NAD+ → L erythro 4 Hydroxyglutamate + H+ + NADH  (cytosol)
   Genes: k141_254_121

56. PY5CCR
   L 1 Pyrroline 3 hydroxy 5 carboxylate + NADH + 2 H+ → Trans 4 Hydroxy L proline + NAD+  (cytosol)
   Genes: k141_239_38

57. PY5CCR2
   L 1 Pyrroline 3 hydroxy 5 carboxylate + NADPH + 2 H+ → Trans 4 Hydroxy L proline + NADP+  (cytosol)
   Genes: k141_239_38

58. PY5CDHE
   L 1 Pyrroline 3 hydroxy 5 carboxylate + 2 H2O + NADP+ → L erythro 4 Hydroxyglutamate + H+ + NADPH  (cytosol)
   Genes: k141_254_121

Subsystem: Arginine and proline metabolism